Nitrogen cycle - Flagellimonas sp. CMM7
KEGG pathway flb01310
Organism: Flagellimonas sp. CMM7 (Prokaryotes > Bacteria > Bacteroidota > Flagellimonas)
The steps and any description are KEGG's general ones. This genome's genes are matched to them by orthology.
Class: Pathway map

Assimilatory nitrate reduction, nitrate => ammonia (module M00531, partly present)
1. Nitrate => Nitrite. Nitrite + H2O + 2 Oxidized ferredoxin <=> Nitrate + 2 Reduced ferredoxin (R00791, EC 1.7.7.2). Catalysed by ferredoxin-nitrate reductase: LV704_07110.
2. Nitrite => Ammonia. Ammonia + 3 NAD+ + 2 H2O <=> Nitrite + 3 NADH + 3 H+ (R00787, EC 1.7.1.15). Catalysed by nitrite reductase (NADH) large subunit: nirB (LV704_07070).

Further reactions
* Nitrous oxide => Nitrogen. Nitrogen + 2 Ferricytochrome c + H2O <=> Nitrous oxide + 2 Ferrocytochrome c + 2 H+ (R02804, EC 1.7.2.4). Catalysed by nitrous-oxide reductase: nosZ (LV704_02610).
